Cardiolipin Biosynthesis CL(18:1(9Z)/18:1(9Z)/18:1(11Z)/20:5(5Z,8Z,11Z,14Z,17Z)) (SMP0084765, PW085783)

Organism: Caenorhabditis elegans
Category: Metabolite Pathway / Metabolic

Description
Cardiolipin (CL) is an important component of the inner mitochondrial membrane where it constitutes about 20% of the total lipid composition. It is essential for the optimal function of numerous enzymes that are involved in mitochondrial energy metabolism (Wikipedia). Cardiolipin biosynthesis occurs mainly in the mitochondria, but there also exists an alternative synthesis route for CDP-diacylglycerol that takes place in the endoplasmic reticulum. This second route may supplement this pathway. All membrane-localized enzymes are coloured dark green in the image. First, dihydroxyacetone phosphate (or glycerone phosphate) from glycolysis is used by the cytosolic enzyme glycerol-3-phosphate dehydrogenase [NAD(+)] to synthesize sn-glycerol 3-phosphate. Second, the mitochondrial outer membrane enzyme glycerol-3-phosphate acyltransferase esterifies an acyl-group to the sn-1 position of sn-glycerol 3-phosphate to form 1-acyl-sn-glycerol 3-phosphate (lysophosphatidic acid or LPA). Third, the enzyme 1-acyl-sn-glycerol-3-phosphate acyltransferase converts LPA into phosphatidic acid (PA or 1,2-diacyl-sn-glycerol 3-phosphate) by esterifying an acyl-group to the sn-2 position of the glycerol backbone. PA is then transferred to the inner mitochondrial membrane to continue cardiolipin synthesis. Fourth, magnesium-dependent phosphatidate cytidylyltransferase catalyzes the conversion of PA into CDP-diacylglycerol. Fifth, CDP-diacylglycerol--glycerol-3-phosphate 3-phosphatidyltransferase synthesizes phosphatidylglycerophosphate (PGP). Sixth, phosphatidylglycerophosphatase and protein-tyrosine phosphatase dephosphorylates PGP to form phosphatidylglycerol (PG). Last, cardiolipin synthase catalyzes the synthesis of cardiolipin by transferring a phosphatidyl group from a second CDP-diacylglycerol to PG.

Proteins
Probable glycerol-3-phosphate dehydrogenase 2 (gpdh-2, P34517); Probable cardiolipin synthase (CMP-forming) (crls-1, O01916); Uncharacterized protein (F13D11.3, Q19388); CDP-diacylglycerol--glycerol-3-phosphate 3-phosphatidyltransferase (pgs-1, Q9BL79); Phosphatidate cytidylyltransferase (cdgs-1, P53439); Putative 1-acyl-sn-glycerol-3-phosphate acyltransferase acl-1 (acl-1, Q93841); Probable glycerol-3-phosphate acyltransferase, mitochondrial (acl-6, Q22949)

Metabolites
CDP-DG(18:1(11Z)/20:5(5Z,8Z,11Z,14Z,17Z)); CDP-DG(18:1(9Z)/18:1(9Z)); CL(18:1(9Z)/18:1(9Z)/18:1(11Z)/20:5(5Z,8Z,11Z,14Z,17Z)); Coenzyme A; Cytidine monophosphate; Cytidine triphosphate; Dihydroxyacetone phosphate; Glycerol 3-phosphate; Hydrogen Ion; LPA(18:1(9Z)/0:0); NAD; NADH; Oleoyl-CoA; PA(18:1(9Z)/18:1(9Z)); PG(18:1(9Z)/18:1(9Z)); PGP(18:1(9Z)/18:1(9Z)); Phosphate; Pyrophosphate; Water

Reactions
1. NADH + Dihydroxyacetone phosphate + Hydrogen Ion => NAD + Glycerol 3-phosphate; catalyst: Glycerol-3-phosphate dehydrogenase [NAD(+)], cytoplasmic (gpdh-2)
2. Oleoyl-CoA + Glycerol 3-phosphate => Coenzyme A + LPA(18:1(9Z)/0:0); catalyst: Probable glycerol-3-phosphate acyltransferase, mitochondrial (acl-6)
3. LPA(18:1(9Z)/0:0) + Oleoyl-CoA => Coenzyme A + PA(18:1(9Z)/18:1(9Z)); catalyst: Putative 1-acyl-sn-glycerol-3-phosphate acyltransferase acl-1 (acl-1)
4. Transport: PA(18:1(9Z)/18:1(9Z)) [Mitochondrial Outer Membrane] => PA(18:1(9Z)/18:1(9Z)) [Mitochondrial Inner Membrane]
5. Cytidine triphosphate + PA(18:1(9Z)/18:1(9Z)) => CDP-DG(18:1(9Z)/18:1(9Z)) + Pyrophosphate; catalyst: Phosphatidate cytidylyltransferase (cdgs-1); EC 2.7.7.41
6. CDP-DG(18:1(9Z)/18:1(9Z)) + Glycerol 3-phosphate => Cytidine monophosphate + PGP(18:1(9Z)/18:1(9Z)); catalyst: CDP-diacylglycerol--glycerol-3-phosphate 3-phosphatidyltransferase (pgs-1); EC 2.7.8.5
7. Water + PGP(18:1(9Z)/18:1(9Z)) => PG(18:1(9Z)/18:1(9Z)) + Phosphate; catalyst: Uncharacterized protein (F13D11.3)
8. CDP-DG(18:1(11Z)/20:5(5Z,8Z,11Z,14Z,17Z)) + PG(18:1(9Z)/18:1(9Z)) => Cytidine monophosphate + CL(18:1(9Z)/18:1(9Z)/18:1(11Z)/20:5(5Z,8Z,11Z,14Z,17Z)); catalyst: Probable cardiolipin synthase (CMP-forming) (crls-1)

Linked pathways
Glycolysis via Dihydroxyacetone phosphate

References
PMID 22409430, PMID 28978773, PMID 26121959, PMID 7906398, PMID 9851916, PMID 24449268